One subsystem of Generated by homology with MetaCyc database (JunGeng/Microbiota-D3), a genome-scale metabolic model of Holdemania filiformis DSM 12042: 3 reactions and 2 genes.

1. dTDP kinase, EC 2.7.4.6
   ATP + dTDP -> ADP + dTTP  (system)
   Genes: WP_006058585.1

2. CDP reductase, EC 1.17.4.1
   CDP + Red-Thioredoxin -> dCDP + Ox-Thioredoxin + H2O  (system)
   Genes: WP_006058147.1

3. dCDP kinase, EC 2.7.4.6
   ATP + dCDP -> ADP + dCTP  (system)
   Genes: WP_006058585.1

Genes: WP_006058585.1, WP_006058147.1

Subsystem: pyrimidine deoxyribonucleotides de novo biosynthesis I